Unassigned in Escherichia coli KTE53
Subsystem of AGORA2 Escherichia coli KTE53, a genome-scale metabolic model of Escherichia coli KTE53, version 2.01. It holds 5 reactions and 8 genes.

- ATP + H+ + Propionate => Propinol adenylate + Diphosphate in the cytosol. Propanoate:CoA ligase (AMP-forming) irreversible, encoded by A1SE_RS23535 or WP_000078223.1.
- Propinol adenylate + CoA <=> AMP + H+ + Propanoyl-CoA in the cytosol. Propinol Adenylate:Coa Ligase (AMP-Forming) Ec:6.2.1.17 Ec:6.2.1.1, encoded by A1SE_RS23535 or WP_000078223.1.
- ATP + D-glycerate => 3-Phospho-D-glycerate + ADP + H+ in the cytosol. ATP:(R)-Glycerate 3-Phosphotransferase Ec:2.7.1.31, encoded by (A1SE_RS18115 or WP_001304820.1) or (A1SE_RS07680 or A1SE_RS11815 or WP_001443142.1).
- Isocitrate + NADP+ <=> oxalatosuccinate(3-) + H+ + NADPH in the cytosol. Isocitrate:NADP+ Oxidoreductase (Decarboxylating) Ec:1.1.1.42, encoded by A1SE_RS14285.
- oxalatosuccinate(3-) + H+ => 2-Oxoglutarate + CO2 in the cytosol. Oxalosuccinate:NADP+ Oxidoreductase (Decarboxylating) Ec:1.1.1.42, encoded by A1SE_RS14285.

Genes: A1SE_RS14285, A1SE_RS23535, WP_000078223.1, A1SE_RS18115, WP_001304820.1, A1SE_RS07680, A1SE_RS11815, WP_001443142.1